Nicotinate and nicotinamide metabolism - Acinetobacter baumannii AbH12O-A2
KEGG pathway abk00760
Organism: Acinetobacter baumannii AbH12O-A2 (Prokaryotes > Bacteria > other Gammaproteobacteria > Acinetobacter)
Genes are placed on KEGG's reference pathway by orthology. The organism may not use every step.
Class: Metabolism > Metabolism of cofactors and vitamins

## NAD biosynthesis, aspartate => quinolinate => NAD (module M00115, partly present)
(1) L-Aspartate => Iminoaspartate. L-Aspartate + Oxygen <=> Iminoaspartate + Hydrogen peroxide (R00481, EC 1.4.3.16). Catalysed by L-aspartate oxidase: LX00_13755. Alternatively: L-Aspartate + NAD+ <=> Iminoaspartate + NADH + H+ (R07410, EC 1.4.1.21). Catalysed by aspartate dehydrogenase: LX00_04805, LX00_09365. Alternatively: L-Aspartate + NADP+ <=> Iminoaspartate + NADPH + H+ (R07407, EC 1.4.1.21). Catalysed by aspartate dehydrogenase: LX00_04805, LX00_09365.
(2) Iminoaspartate => Quinolinate. Quinolinate + 2 H2O + Orthophosphate <=> Iminoaspartate + Glycerone phosphate (R04292, EC 2.5.1.72). Catalysed by quinolinate synthase: LX00_03260.
(3) Quinolinate => Nicotinate D-ribonucleotide. Nicotinate D-ribonucleotide + Diphosphate + CO2 <=> Quinolinate + 5-Phospho-alpha-D-ribose 1-diphosphate (R03348, EC 2.4.2.19). Catalysed by nicotinate-nucleotide pyrophosphorylase (carboxylating): LX00_00420.
(4) Nicotinate D-ribonucleotide <=> Deamino-NAD+. Reaction R03005. No gene is listed for this step.
(5) Deamino-NAD+ => NAD+. ATP + Deamino-NAD+ + L-Glutamine + H2O <=> AMP + Diphosphate + NAD+ + L-Glutamate (R00257, EC 6.3.5.1). Catalysed by NAD+ synthase (glutamine-hydrolysing): LX00_04290.

## Further reactions
Succinate semialdehyde => Succinate. Succinate semialdehyde + NAD+ + H2O <=> Succinate + NADH + H+ (R00713, EC 1.2.1.16). Catalysed by succinate-semialdehyde dehydrogenase / glutarate-semialdehyde dehydrogenase: gabD (LX00_17745), gabD (LX00_04270), gabD (LX00_09715), gabD (LX00_06755).
Succinate semialdehyde => Succinate. Succinate semialdehyde + NADP+ + H2O <=> Succinate + NADPH + H+ (R00714, EC 1.2.1.16, 1.2.1.79). Catalysed by succinate-semialdehyde dehydrogenase / glutarate-semialdehyde dehydrogenase: gabD.
Nicotinate D-ribonucleotide <=> Nicotinate. Nicotinate D-ribonucleotide + Diphosphate + ADP + Orthophosphate <=> Nicotinate + 5-Phospho-alpha-D-ribose 1-diphosphate + ATP + H2O + H+ (R01724, EC 6.3.4.21). Catalysed by nicotinate phosphoribosyltransferase: LX00_18275.
Nicotinate D-ribonucleotide => Nicotinate D-ribonucleoside. Nicotinate D-ribonucleotide + H2O <=> Nicotinate D-ribonucleoside + Orthophosphate (R03346, EC 3.1.3.5). Catalysed by 5'-nucleotidase: LX00_08940; 5'/3'-nucleotidase: LX00_13290.
Deamino-NAD+ => Nicotinate D-ribonucleotide. Deamino-NAD+ + H2O <=> AMP + Nicotinate D-ribonucleotide (R03004, EC 3.6.1.22, 3.6.1.9). Catalysed by NAD+ diphosphatase: LX00_05325; nucleoside triphosphate diphosphatase: LX00_02870.
Nicotinamide => Nicotinate. Nicotinamide + H2O <=> Nicotinate + Ammonia (R01268, EC 3.5.1.19). Catalysed by nicotinamidase/pyrazinamidase: LX00_18450.
NAD+ => Nicotinamide D-ribonucleotide. NAD+ + H2O <=> AMP + Nicotinamide D-ribonucleotide (R00103, EC 3.6.1.22, 3.6.1.9). Catalysed by NAD+ diphosphatase: LX00_05325; nucleoside triphosphate diphosphatase: LX00_02870.
NAD+ => NADP+. ATP + NAD+ <=> ADP + NADP+ (R00104, EC 2.7.1.23). Catalysed by NAD+ kinase: ppnK (LX00_12340).
NAD+ <=> NADP+. NADPH + NAD+ <=> NADP+ + NADH (R00112, EC 1.6.1.1). Catalysed by NAD(P) transhydrogenase: LX00_12590.
NAD+ => Nicotinamide. NAD+ + Histone N6-acetyl-L-lysine + H2O <=> Nicotinamide + Histone-L-lysine + O-Acetyl-ADP-ribose + H+ (R10633, EC 2.3.1.286). Catalysed by NAD-dependent protein deacetylase/lipoamidase: LX00_07830.
NAD+ => Nicotinamide. NAD+ + Protein N6-acetyl-L-lysine + H2O <=> Nicotinamide + Protein lysine + O-Acetyl-ADP-ribose + H+ (R10634, EC 2.3.1.286). Catalysed by NAD-dependent protein deacetylase/lipoamidase: LX00_07830.
NAD+ <=> NADP+. NADPH + NAD+ + H+ <=> NADP+ + NADH + H+ (R13176, EC 7.1.1.1). Catalysed by proton-translocating NAD(P)+ transhydrogenase subunit alpha: LX00_02800, LX00_02805; proton-translocating NAD(P)+ transhydrogenase subunit beta: LX00_02810.
Nicotinamide D-ribonucleotide <=> Nicotinamide. Nicotinamide D-ribonucleotide + Diphosphate <=> Nicotinamide + 5-Phospho-alpha-D-ribose 1-diphosphate (R01271, EC 2.4.2.12). Catalysed by nicotinamide phosphoribosyltransferase: LX00_09600.
Nicotinamide D-ribonucleotide => Nicotinate D-ribonucleotide. Nicotinamide D-ribonucleotide + H2O <=> Nicotinate D-ribonucleotide + Ammonia (R02322, EC 3.5.1.42). Catalysed by nicotinamide-nucleotide amidase: LX00_05720, LX00_07035.
Nicotinamide D-ribonucleotide => Nicotinamide-beta-riboside. Nicotinamide D-ribonucleotide + H2O <=> Nicotinamide-beta-riboside + Orthophosphate (R02323, EC 3.1.3.5). Catalysed by 5'-nucleotidase: LX00_08940; 5'/3'-nucleotidase: LX00_13290.
